One subsystem of . (ModelSEED/MicrobiomeNotebooks), a genome-scale metabolic model of Clostridiales bacterium: 6 reactions and 7 genes.
The model file names no subsystems; reactions are grouped by the subsystem or pathway that their identifiers have in BiGG, VMH, KEGG or MetaCyc, so a group may be only a fragment of its pathway.

- Tartrate => H2O + Oxaloacetate in the cytosol. (R,R)-tartrate hydro-lyase (oxaloacetate-forming) (EC 4.2.1.32), encoded by OLODHC_00375 and OLODHC_00380.
- 2 H2O + O2 => 2 H2O2 in the cytosol. hydrogen-peroxide:hydrogen-peroxide oxidoreductase (EC 1.11.1.21, 1.11.1.6), encoded by OLODHC_08280.
- 4-Hydroxy-2-oxoglutarate <=> Pyruvate + Glyoxalate in the cytosol. 4-hydroxy-2-oxoglutarate glyoxylate-lyase (pyruvate-forming) (EC 4.1.3.16, 4.1.3.42), encoded by OLODHC_14040 and OLODHC_14040.
- NAD + Formate => NADH + CO2 in the cytosol. Formate:NAD+ oxidoreductase (EC 1.17.1.9, 1.2.1.2), encoded by OLODHC_12050.
- H2O + 2-Phosphoglycolate => Phosphate + Glycolate in the cytosol. 2-Phosphoglycolate phosphohydrolase (EC 3.1.3.18), encoded by OLODHC_03865 or OLODHC_06160.
- H2O + NAD + Glycolaldehyde => NADH + 2 H+ + Glycolate in the cytosol. glycolaldehyde:NAD+ oxidoreductase (EC 1.2.1.21), no gene assigned.

Genes: OLODHC_00375, OLODHC_00380, OLODHC_08280, OLODHC_14040, OLODHC_12050, OLODHC_03865, OLODHC_06160

Subsystem: Glyoxylate and dicarboxylate metabolism